Transport, Outer Membrane in Lactobacillus apis Hma11
Subsystem of EMBL GEMs Lactobacillus apis Hma11, a genome-scale metabolic model of Lactobacillus apis Hma11. It holds 6 reactions and 1 gene.
The model file names no subsystems; reactions are grouped by the subsystem or pathway that their identifiers have in BiGG, VMH, KEGG or MetaCyc, so a group may be only a fragment of its pathway.

1. 3OXOADPt LPAREN ex RPAREN (3OXOADPt_ex)
   3-Oxoadipate [extracellular space] <-> 3-Oxoadipate [periplasm]

2. Fe-enterobactin transport via ton system (extracellular) (FEENTERtonex)
   Fe-enterobactin [extracellular space] + H+ [periplasm] -> H+ [cytosol] + Fe-enterobactin [periplasm]

3. 4-hydroxyphenylacetate transport via diffusion (extracellular to periplasm) (HPAtex)
   4-Hydroxyphenylacetate [extracellular space] <-> 4-Hydroxyphenylacetate [periplasm]
   Genes: WP_046307827.1

4. Salmochelin S4 Fe III transport via ton system extracellular (SALCHS4FEtonex)
   H+ [periplasm] + Salmochelin-S4-Fe-III [extracellular space] -> H+ [cytosol] + Salmochelin-S4-Fe-III [periplasm]

5. Tetradecenoate transport via facilitated irreversible diffusion (extracellular to periplasm) (TTDCEAtexi)
   Tetradecenoate (n-C14:1) [extracellular space] -> Tetradecenoate (n-C14:1) [periplasm]

6. Uridine transport via diffusion (extracellular to periplasm) (URItex)
   Uridine [extracellular space] <-> Uridine [periplasm]